Prevotella_35 (cgj-tang/MAMBO_MCMC_run): D-Glutamine and D-glutamate metabolism
Organism: an organism or community that the file does not name
3 reactions and 3 genes.
The model file names no subsystems; reactions are grouped by the subsystem or pathway that their identifiers have in BiGG, VMH, KEGG or MetaCyc, so a group may be only a fragment of its pathway.

1. L-Glutamate racemase, EC 5.1.1.3
   L-Glutamate <-> D-Glutamate  (cytosol_0)
   Genes: kb|g.2638.peg.418

2. UDP-N-acetylmuramoyl-L-alanine:D-glutamate ligase(ADP-forming), EC 6.3.2.9
   ATP + D-Glutamate + UDP-N-acetylmuramoyl-L-alanine -> ADP + Phosphate + H+ + UDP-N-acetylmuramoyl-L-alanyl-D-glutamate  (cytosol_0)
   Genes: kb|g.2638.peg.277

3. UDP-N-acetylmuramate:L-alanine ligase (ADP-forming), EC 6.3.2.8
   ATP + L-Alanine + UDP-MurNAc -> ADP + Phosphate + H+ + UDP-N-acetylmuramoyl-L-alanine  (cytosol_0)
   Genes: kb|g.2638.peg.620